Path2Models BMID000000141127: Glucosinolate biosynthesis
Organism: Taylorella asinigenitalis (strain MCE3)
3 reactions and 1 gene.
The model assigns no subsystems; reactions are grouped by the KEGG pathway of their KEGG reaction, so a group may be only a fragment of its pathway. Arrows are two-way because the pipeline did not curate directions.

- 4-methyl-2-oxopentanoate + L-glutamate <-> L-leucine zwitterion + 2-oxoglutarate in the intracellular. L-Leucine:2-oxoglutarate aminotransferase (EC 2.6.1.42, 2.6.1.6, 2.6.1.67), encoded by MetaCyc_GH5G_58_MONOMER.
- 3-methyl-2-oxobutanoate + L-glutamate <-> L-valine zwitterion + 2-oxoglutarate in the intracellular. L-Valine:2-oxoglutarate aminotransferase (EC 2.6.1.42, 2.6.1.6), encoded by MetaCyc_GH5G_58_MONOMER.
- 2-oxoglutarate + L-isoleucine zwitterion <-> (S)-3-methyl-2-oxovalerate + L-glutamate in the intracellular. L-Isoleucine:2-oxoglutarate aminotransferase (EC 2.6.1.42, 2.6.1.67), encoded by MetaCyc_GH5G_58_MONOMER.